Lightreactions in an organism or community that the file does not name (part 44 of 45)
Subsystem of Model Exported from COBRA Toolbox (emilpaulitz/PCM), a genome-scale metabolic model of an organism or community that the file does not name. It holds 1506 reactions and 120 genes.

1421. photosystem I (PSI_h_EXP_275), EC 1.97.1.12
   Oxidized ferredoxin + Photon + Reduced plastocyanin + 0.0101866 prot_G00054 + 0.0133628 prot_G00063 + 0.0144818 prot_G00197 + 0.00779213 prot_G00226 + 0.00905254 prot_G00259 + 0.0110078 prot_G00452 + 0.00904034 prot_G00745 + 0.00885587 prot_G01035 + 0.0137037 prot_G01172 + 0.0110085 prot_G01453 + 0.0965432 prot_G01565 + 0.00296727 prot_P56768 + 0.00359532 prot_P56769 + 0.00648722 prot_P62090 -> Reduced ferredoxin + Oxidized plastocyanin  (chloroplast)
   Genes: ATIshikawa_CG10320 and ATIshikawa_1G12090 and ATIshikawa_1G17260 and ATIshikawa_1G37180 and ATIshikawa_1G38110 and ATIshikawa_1G51060 and ATIshikawa_2G45920 and ATIshikawa_3G25250 and ATIshikawa_4G20040 and ATIshikawa_4G36410 and ATIshikawa_5G62350 and AtCg00510 and AtCg00630 and AtCg01060

1422. photosystem I (PSI_h_EXP_276), EC 1.97.1.12
   Oxidized ferredoxin + Photon + Reduced plastocyanin + 0.0101866 prot_G00054 + 0.0144818 prot_G00197 + 0.00779213 prot_G00226 + 0.00905254 prot_G00259 + 0.00908125 prot_G00364 + 0.0110078 prot_G00452 + 0.00900086 prot_G00552 + 0.01352 prot_G01166 + 0.0137037 prot_G01172 + 0.0110085 prot_G01453 + 0.0965432 prot_G01565 + 0.00296727 prot_P56768 + 0.00359532 prot_P56769 + 0.00648722 prot_P62090 -> Reduced ferredoxin + Oxidized plastocyanin  (chloroplast)
   Genes: ATIshikawa_CG10320 and ATIshikawa_1G17260 and ATIshikawa_1G37180 and ATIshikawa_1G38110 and ATIshikawa_1G47890 and ATIshikawa_1G51060 and ATIshikawa_2G20310 and ATIshikawa_2G45920 and ATIshikawa_4G13100 and ATIshikawa_4G20040 and ATIshikawa_5G62350 and AtCg00510 and AtCg00630 and AtCg01060

1423. photosystem I (PSI_h_EXP_277), EC 1.97.1.12
   Oxidized ferredoxin + Photon + Reduced plastocyanin + 0.0101866 prot_G00054 + 0.0133628 prot_G00063 + 0.0144818 prot_G00197 + 0.00779213 prot_G00226 + 0.00905254 prot_G00259 + 0.00908125 prot_G00364 + 0.0110078 prot_G00452 + 0.00885587 prot_G01035 + 0.0137037 prot_G01172 + 0.0110085 prot_G01453 + 0.0965432 prot_G01565 + 0.00296727 prot_P56768 + 0.00359532 prot_P56769 + 0.00648722 prot_P62090 -> Reduced ferredoxin + Oxidized plastocyanin  (chloroplast)
   Genes: ATIshikawa_CG10320 and ATIshikawa_1G12090 and ATIshikawa_1G17260 and ATIshikawa_1G37180 and ATIshikawa_1G38110 and ATIshikawa_1G47890 and ATIshikawa_1G51060 and ATIshikawa_2G45920 and ATIshikawa_4G20040 and ATIshikawa_4G36410 and ATIshikawa_5G62350 and AtCg00510 and AtCg00630 and AtCg01060

1424. photosystem I (PSI_h_EXP_278), EC 1.97.1.12
   Oxidized ferredoxin + Photon + Reduced plastocyanin + 0.0101866 prot_G00054 + 0.0133628 prot_G00063 + 0.0144818 prot_G00197 + 0.00779213 prot_G00226 + 0.00905254 prot_G00259 + 0.0110078 prot_G00452 + 0.00900086 prot_G00552 + 0.00904034 prot_G00745 + 0.0137037 prot_G01172 + 0.0110085 prot_G01453 + 0.0965432 prot_G01565 + 0.00296727 prot_P56768 + 0.00359532 prot_P56769 + 0.00648722 prot_P62090 -> Reduced ferredoxin + Oxidized plastocyanin  (chloroplast)
   Genes: ATIshikawa_CG10320 and ATIshikawa_1G12090 and ATIshikawa_1G17260 and ATIshikawa_1G37180 and ATIshikawa_1G38110 and ATIshikawa_1G51060 and ATIshikawa_2G20310 and ATIshikawa_2G45920 and ATIshikawa_3G25250 and ATIshikawa_4G20040 and ATIshikawa_5G62350 and AtCg00510 and AtCg00630 and AtCg01060

1425. photosystem I (PSI_h_EXP_279), EC 1.97.1.12
   Oxidized ferredoxin + Photon + Reduced plastocyanin + 0.0101866 prot_G00054 + 0.0133628 prot_G00063 + 0.0144818 prot_G00197 + 0.00779213 prot_G00226 + 0.00905254 prot_G00259 + 0.00908125 prot_G00364 + 0.0110078 prot_G00452 + 0.00900086 prot_G00552 + 0.0137037 prot_G01172 + 0.0110085 prot_G01453 + 0.0965432 prot_G01565 + 0.00296727 prot_P56768 + 0.00359532 prot_P56769 + 0.00648722 prot_P62090 -> Reduced ferredoxin + Oxidized plastocyanin  (chloroplast)
   Genes: ATIshikawa_CG10320 and ATIshikawa_1G12090 and ATIshikawa_1G17260 and ATIshikawa_1G37180 and ATIshikawa_1G38110 and ATIshikawa_1G47890 and ATIshikawa_1G51060 and ATIshikawa_2G20310 and ATIshikawa_2G45920 and ATIshikawa_4G20040 and ATIshikawa_5G62350 and AtCg00510 and AtCg00630 and AtCg01060

1426. photosystem I (PSI_h_EXP_28), EC 1.97.1.12
   Oxidized ferredoxin + Photon + Reduced plastocyanin + 0.0101866 prot_G00054 + 0.0144818 prot_G00197 + 0.00779213 prot_G00226 + 0.00905254 prot_G00259 + 0.0110078 prot_G00452 + 0.00904034 prot_G00745 + 0.00885587 prot_G01035 + 0.01352 prot_G01166 + 0.0137037 prot_G01172 + 0.0110085 prot_G01453 + 0.0965432 prot_G01565 + 0.0496691 prot_G01590 + 0.00296727 prot_P56768 + 0.00359532 prot_P56769 + 0.00648722 prot_P62090 -> Reduced ferredoxin + Oxidized plastocyanin  (chloroplast)
   Genes: ATIshikawa_CG10320 and ATIshikawa_CG10660 and ATIshikawa_1G17260 and ATIshikawa_1G37180 and ATIshikawa_1G38110 and ATIshikawa_1G51060 and ATIshikawa_2G45920 and ATIshikawa_3G25250 and ATIshikawa_4G13100 and ATIshikawa_4G20040 and ATIshikawa_4G36410 and ATIshikawa_5G62350 and AtCg00510 and AtCg00630 and AtCg01060

1427. photosystem I (PSI_h_EXP_280), EC 1.97.1.12
   Oxidized ferredoxin + Photon + Reduced plastocyanin + 0.0101866 prot_G00054 + 0.0144818 prot_G00197 + 0.00779213 prot_G00226 + 0.00905254 prot_G00259 + 0.0110078 prot_G00452 + 0.00904034 prot_G00745 + 0.00885587 prot_G01035 + 0.01352 prot_G01166 + 0.0137037 prot_G01172 + 0.0110085 prot_G01453 + 0.0496691 prot_G01585 + 0.0374993 prot_G01682 + 0.00296727 prot_P56768 + 0.00359532 prot_P56769 + 0.00648722 prot_P62090 -> Reduced ferredoxin + Oxidized plastocyanin  (chloroplast)
   Genes: ATIshikawa_CG10810 and ATIshikawa_CG11060 and ATIshikawa_1G17260 and ATIshikawa_1G37180 and ATIshikawa_1G38110 and ATIshikawa_1G51060 and ATIshikawa_2G45920 and ATIshikawa_3G25250 and ATIshikawa_4G13100 and ATIshikawa_4G20040 and ATIshikawa_4G36410 and ATIshikawa_5G62350 and AtCg00510 and AtCg00630 and AtCg01060

1428. photosystem I (PSI_h_EXP_29), EC 1.97.1.12
   Oxidized ferredoxin + Photon + Reduced plastocyanin + 0.0101866 prot_G00054 + 0.0144818 prot_G00197 + 0.00779213 prot_G00226 + 0.00905254 prot_G00259 + 0.0110078 prot_G00452 + 0.00904034 prot_G00745 + 0.00885587 prot_G01035 + 0.01352 prot_G01166 + 0.0137037 prot_G01172 + 0.0110085 prot_G01453 + 0.0500043 prot_G01560 + 0.0425739 prot_G01584 + 0.00296727 prot_P56768 + 0.00359532 prot_P56769 + 0.00648722 prot_P62090 -> Reduced ferredoxin + Oxidized plastocyanin  (chloroplast)
   Genes: ATIshikawa_CG10460 and ATIshikawa_CG10470 and ATIshikawa_1G17260 and ATIshikawa_1G37180 and ATIshikawa_1G38110 and ATIshikawa_1G51060 and ATIshikawa_2G45920 and ATIshikawa_3G25250 and ATIshikawa_4G13100 and ATIshikawa_4G20040 and ATIshikawa_4G36410 and ATIshikawa_5G62350 and AtCg00510 and AtCg00630 and AtCg01060

1429. photosystem I (PSI_h_EXP_3), EC 1.97.1.12
   Oxidized ferredoxin + Photon + Reduced plastocyanin + 0.0101866 prot_G00054 + 0.0144818 prot_G00197 + 0.00779213 prot_G00226 + 0.00905254 prot_G00259 + 0.0110078 prot_G00452 + 0.00904034 prot_G00745 + 0.00885587 prot_G01035 + 0.01352 prot_G01166 + 0.0137037 prot_G01172 + 0.0110085 prot_G01453 + 0.0496691 prot_G01585 + 0.0500043 prot_G01637 + 0.00296727 prot_P56768 + 0.00359532 prot_P56769 + 0.00648722 prot_P62090 -> Reduced ferredoxin + Oxidized plastocyanin  (chloroplast)
   Genes: ATIshikawa_CG10810 and ATIshikawa_CG10820 and ATIshikawa_1G17260 and ATIshikawa_1G37180 and ATIshikawa_1G38110 and ATIshikawa_1G51060 and ATIshikawa_2G45920 and ATIshikawa_3G25250 and ATIshikawa_4G13100 and ATIshikawa_4G20040 and ATIshikawa_4G36410 and ATIshikawa_5G62350 and AtCg00510 and AtCg00630 and AtCg01060

1430. photosystem I (PSI_h_EXP_30), EC 1.97.1.12
   Oxidized ferredoxin + Photon + Reduced plastocyanin + 0.0101866 prot_G00054 + 0.0144818 prot_G00197 + 0.00779213 prot_G00226 + 0.00905254 prot_G00259 + 0.0110078 prot_G00452 + 0.00904034 prot_G00745 + 0.00885587 prot_G01035 + 0.01352 prot_G01166 + 0.0137037 prot_G01172 + 0.0110085 prot_G01453 + 0.0965432 prot_G01565 + 0.0500043 prot_G01712 + 0.00296727 prot_P56768 + 0.00359532 prot_P56769 + 0.00648722 prot_P62090 -> Reduced ferredoxin + Oxidized plastocyanin  (chloroplast)
   Genes: ATIshikawa_CG10320 and ATIshikawa_CG10540 and ATIshikawa_1G17260 and ATIshikawa_1G37180 and ATIshikawa_1G38110 and ATIshikawa_1G51060 and ATIshikawa_2G45920 and ATIshikawa_3G25250 and ATIshikawa_4G13100 and ATIshikawa_4G20040 and ATIshikawa_4G36410 and ATIshikawa_5G62350 and AtCg00510 and AtCg00630 and AtCg01060

1431. photosystem I (PSI_h_EXP_31), EC 1.97.1.12
   Oxidized ferredoxin + Photon + Reduced plastocyanin + 0.0101866 prot_G00054 + 0.0144818 prot_G00197 + 0.00779213 prot_G00226 + 0.00905254 prot_G00259 + 0.0110078 prot_G00452 + 0.00904034 prot_G00745 + 0.00885587 prot_G01035 + 0.01352 prot_G01166 + 0.0137037 prot_G01172 + 0.0110085 prot_G01453 + 0.0965432 prot_G01565 + 0.0496691 prot_G01710 + 0.00296727 prot_P56768 + 0.00359532 prot_P56769 + 0.00648722 prot_P62090 -> Reduced ferredoxin + Oxidized plastocyanin  (chloroplast)
   Genes: ATIshikawa_CG10320 and ATIshikawa_CG10530 and ATIshikawa_1G17260 and ATIshikawa_1G37180 and ATIshikawa_1G38110 and ATIshikawa_1G51060 and ATIshikawa_2G45920 and ATIshikawa_3G25250 and ATIshikawa_4G13100 and ATIshikawa_4G20040 and ATIshikawa_4G36410 and ATIshikawa_5G62350 and AtCg00510 and AtCg00630 and AtCg01060

1432. photosystem I (PSI_h_EXP_32), EC 1.97.1.12
   Oxidized ferredoxin + Photon + Reduced plastocyanin + 0.0101866 prot_G00054 + 0.0144818 prot_G00197 + 0.00779213 prot_G00226 + 0.00905254 prot_G00259 + 0.0110078 prot_G00452 + 0.00904034 prot_G00745 + 0.00885587 prot_G01035 + 0.01352 prot_G01166 + 0.0137037 prot_G01172 + 0.0110085 prot_G01453 + 0.0500043 prot_G01560 + 0.0965432 prot_G01565 + 0.00296727 prot_P56768 + 0.00359532 prot_P56769 + 0.00648722 prot_P62090 -> Reduced ferredoxin + Oxidized plastocyanin  (chloroplast)
   Genes: ATIshikawa_CG10320 and ATIshikawa_CG10470 and ATIshikawa_1G17260 and ATIshikawa_1G37180 and ATIshikawa_1G38110 and ATIshikawa_1G51060 and ATIshikawa_2G45920 and ATIshikawa_3G25250 and ATIshikawa_4G13100 and ATIshikawa_4G20040 and ATIshikawa_4G36410 and ATIshikawa_5G62350 and AtCg00510 and AtCg00630 and AtCg01060

1433. photosystem I (PSI_h_EXP_33), EC 1.97.1.12
   Oxidized ferredoxin + Photon + Reduced plastocyanin + 0.0101866 prot_G00054 + 0.0144818 prot_G00197 + 0.00779213 prot_G00226 + 0.00905254 prot_G00259 + 0.0110078 prot_G00452 + 0.00904034 prot_G00745 + 0.00885587 prot_G01035 + 0.01352 prot_G01166 + 0.0137037 prot_G01172 + 0.0110085 prot_G01453 + 0.0965432 prot_G01565 + 0.0425739 prot_G01584 + 0.00296727 prot_P56768 + 0.00359532 prot_P56769 + 0.00648722 prot_P62090 -> Reduced ferredoxin + Oxidized plastocyanin  (chloroplast)
   Genes: ATIshikawa_CG10320 and ATIshikawa_CG10460 and ATIshikawa_1G17260 and ATIshikawa_1G37180 and ATIshikawa_1G38110 and ATIshikawa_1G51060 and ATIshikawa_2G45920 and ATIshikawa_3G25250 and ATIshikawa_4G13100 and ATIshikawa_4G20040 and ATIshikawa_4G36410 and ATIshikawa_5G62350 and AtCg00510 and AtCg00630 and AtCg01060

1434. photosystem I (PSI_h_EXP_34), EC 1.97.1.12
   Oxidized ferredoxin + Photon + Reduced plastocyanin + 0.0101866 prot_G00054 + 0.0144818 prot_G00197 + 0.00779213 prot_G00226 + 0.00905254 prot_G00259 + 0.00908125 prot_G00364 + 0.0110078 prot_G00452 + 0.00885587 prot_G01035 + 0.01352 prot_G01166 + 0.0137037 prot_G01172 + 0.0110085 prot_G01453 + 0.0496691 prot_G01585 + 0.0374993 prot_G01682 + 0.00296727 prot_P56768 + 0.00359532 prot_P56769 + 0.00648722 prot_P62090 -> Reduced ferredoxin + Oxidized plastocyanin  (chloroplast)
   Genes: ATIshikawa_CG10810 and ATIshikawa_CG11060 and ATIshikawa_1G17260 and ATIshikawa_1G37180 and ATIshikawa_1G38110 and ATIshikawa_1G47890 and ATIshikawa_1G51060 and ATIshikawa_2G45920 and ATIshikawa_4G13100 and ATIshikawa_4G20040 and ATIshikawa_4G36410 and ATIshikawa_5G62350 and AtCg00510 and AtCg00630 and AtCg01060

1435. photosystem I (PSI_h_EXP_35), EC 1.97.1.12
   Oxidized ferredoxin + Photon + Reduced plastocyanin + 0.0101866 prot_G00054 + 0.0144818 prot_G00197 + 0.00779213 prot_G00226 + 0.00905254 prot_G00259 + 0.00908125 prot_G00364 + 0.0110078 prot_G00452 + 0.00885587 prot_G01035 + 0.01352 prot_G01166 + 0.0137037 prot_G01172 + 0.0110085 prot_G01453 + 0.0496691 prot_G01585 + 0.0498457 prot_G01674 + 0.00296727 prot_P56768 + 0.00359532 prot_P56769 + 0.00648722 prot_P62090 -> Reduced ferredoxin + Oxidized plastocyanin  (chloroplast)
   Genes: ATIshikawa_CG10810 and ATIshikawa_CG10950 and ATIshikawa_1G17260 and ATIshikawa_1G37180 and ATIshikawa_1G38110 and ATIshikawa_1G47890 and ATIshikawa_1G51060 and ATIshikawa_2G45920 and ATIshikawa_4G13100 and ATIshikawa_4G20040 and ATIshikawa_4G36410 and ATIshikawa_5G62350 and AtCg00510 and AtCg00630 and AtCg01060

1436. photosystem I (PSI_h_EXP_36), EC 1.97.1.12
   Oxidized ferredoxin + Photon + Reduced plastocyanin + 0.0101866 prot_G00054 + 0.0144818 prot_G00197 + 0.00779213 prot_G00226 + 0.00905254 prot_G00259 + 0.00908125 prot_G00364 + 0.0110078 prot_G00452 + 0.00885587 prot_G01035 + 0.01352 prot_G01166 + 0.0137037 prot_G01172 + 0.0110085 prot_G01453 + 0.0496691 prot_G01590 + 0.0374993 prot_G01682 + 0.00296727 prot_P56768 + 0.00359532 prot_P56769 + 0.00648722 prot_P62090 -> Reduced ferredoxin + Oxidized plastocyanin  (chloroplast)
   Genes: ATIshikawa_CG10660 and ATIshikawa_CG11060 and ATIshikawa_1G17260 and ATIshikawa_1G37180 and ATIshikawa_1G38110 and ATIshikawa_1G47890 and ATIshikawa_1G51060 and ATIshikawa_2G45920 and ATIshikawa_4G13100 and ATIshikawa_4G20040 and ATIshikawa_4G36410 and ATIshikawa_5G62350 and AtCg00510 and AtCg00630 and AtCg01060

1437. photosystem I (PSI_h_EXP_37), EC 1.97.1.12
   Oxidized ferredoxin + Photon + Reduced plastocyanin + 0.0101866 prot_G00054 + 0.0144818 prot_G00197 + 0.00779213 prot_G00226 + 0.00905254 prot_G00259 + 0.00908125 prot_G00364 + 0.0110078 prot_G00452 + 0.00885587 prot_G01035 + 0.01352 prot_G01166 + 0.0137037 prot_G01172 + 0.0110085 prot_G01453 + 0.0496691 prot_G01585 + 0.0500043 prot_G01637 + 0.00296727 prot_P56768 + 0.00359532 prot_P56769 + 0.00648722 prot_P62090 -> Reduced ferredoxin + Oxidized plastocyanin  (chloroplast)
   Genes: ATIshikawa_CG10810 and ATIshikawa_CG10820 and ATIshikawa_1G17260 and ATIshikawa_1G37180 and ATIshikawa_1G38110 and ATIshikawa_1G47890 and ATIshikawa_1G51060 and ATIshikawa_2G45920 and ATIshikawa_4G13100 and ATIshikawa_4G20040 and ATIshikawa_4G36410 and ATIshikawa_5G62350 and AtCg00510 and AtCg00630 and AtCg01060

1438. photosystem I (PSI_h_EXP_38), EC 1.97.1.12
   Oxidized ferredoxin + Photon + Reduced plastocyanin + 0.0101866 prot_G00054 + 0.0144818 prot_G00197 + 0.00779213 prot_G00226 + 0.00905254 prot_G00259 + 0.00908125 prot_G00364 + 0.0110078 prot_G00452 + 0.00885587 prot_G01035 + 0.01352 prot_G01166 + 0.0137037 prot_G01172 + 0.0110085 prot_G01453 + 0.0496691 prot_G01590 + 0.0498457 prot_G01674 + 0.00296727 prot_P56768 + 0.00359532 prot_P56769 + 0.00648722 prot_P62090 -> Reduced ferredoxin + Oxidized plastocyanin  (chloroplast)
   Genes: ATIshikawa_CG10660 and ATIshikawa_CG10950 and ATIshikawa_1G17260 and ATIshikawa_1G37180 and ATIshikawa_1G38110 and ATIshikawa_1G47890 and ATIshikawa_1G51060 and ATIshikawa_2G45920 and ATIshikawa_4G13100 and ATIshikawa_4G20040 and ATIshikawa_4G36410 and ATIshikawa_5G62350 and AtCg00510 and AtCg00630 and AtCg01060

1439. photosystem I (PSI_h_EXP_39), EC 1.97.1.12
   Oxidized ferredoxin + Photon + Reduced plastocyanin + 0.0101866 prot_G00054 + 0.0144818 prot_G00197 + 0.00779213 prot_G00226 + 0.00905254 prot_G00259 + 0.00908125 prot_G00364 + 0.0110078 prot_G00452 + 0.00885587 prot_G01035 + 0.01352 prot_G01166 + 0.0137037 prot_G01172 + 0.0110085 prot_G01453 + 0.0374993 prot_G01682 + 0.0496691 prot_G01710 + 0.00296727 prot_P56768 + 0.00359532 prot_P56769 + 0.00648722 prot_P62090 -> Reduced ferredoxin + Oxidized plastocyanin  (chloroplast)
   Genes: ATIshikawa_CG10530 and ATIshikawa_CG11060 and ATIshikawa_1G17260 and ATIshikawa_1G37180 and ATIshikawa_1G38110 and ATIshikawa_1G47890 and ATIshikawa_1G51060 and ATIshikawa_2G45920 and ATIshikawa_4G13100 and ATIshikawa_4G20040 and ATIshikawa_4G36410 and ATIshikawa_5G62350 and AtCg00510 and AtCg00630 and AtCg01060

1440. photosystem I (PSI_h_EXP_4), EC 1.97.1.12
   Oxidized ferredoxin + Photon + Reduced plastocyanin + 0.0101866 prot_G00054 + 0.0144818 prot_G00197 + 0.00779213 prot_G00226 + 0.00905254 prot_G00259 + 0.0110078 prot_G00452 + 0.00904034 prot_G00745 + 0.00885587 prot_G01035 + 0.01352 prot_G01166 + 0.0137037 prot_G01172 + 0.0110085 prot_G01453 + 0.0496691 prot_G01590 + 0.0498457 prot_G01674 + 0.00296727 prot_P56768 + 0.00359532 prot_P56769 + 0.00648722 prot_P62090 -> Reduced ferredoxin + Oxidized plastocyanin  (chloroplast)
   Genes: ATIshikawa_CG10660 and ATIshikawa_CG10950 and ATIshikawa_1G17260 and ATIshikawa_1G37180 and ATIshikawa_1G38110 and ATIshikawa_1G51060 and ATIshikawa_2G45920 and ATIshikawa_3G25250 and ATIshikawa_4G13100 and ATIshikawa_4G20040 and ATIshikawa_4G36410 and ATIshikawa_5G62350 and AtCg00510 and AtCg00630 and AtCg01060

1441. photosystem I (PSI_h_EXP_40), EC 1.97.1.12
   Oxidized ferredoxin + Photon + Reduced plastocyanin + 0.0101866 prot_G00054 + 0.0144818 prot_G00197 + 0.00779213 prot_G00226 + 0.00905254 prot_G00259 + 0.00908125 prot_G00364 + 0.0110078 prot_G00452 + 0.00885587 prot_G01035 + 0.01352 prot_G01166 + 0.0137037 prot_G01172 + 0.0110085 prot_G01453 + 0.0425739 prot_G01584 + 0.0374993 prot_G01682 + 0.00296727 prot_P56768 + 0.00359532 prot_P56769 + 0.00648722 prot_P62090 -> Reduced ferredoxin + Oxidized plastocyanin  (chloroplast)
   Genes: ATIshikawa_CG10460 and ATIshikawa_CG11060 and ATIshikawa_1G17260 and ATIshikawa_1G37180 and ATIshikawa_1G38110 and ATIshikawa_1G47890 and ATIshikawa_1G51060 and ATIshikawa_2G45920 and ATIshikawa_4G13100 and ATIshikawa_4G20040 and ATIshikawa_4G36410 and ATIshikawa_5G62350 and AtCg00510 and AtCg00630 and AtCg01060

1442. photosystem I (PSI_h_EXP_41), EC 1.97.1.12
   Oxidized ferredoxin + Photon + Reduced plastocyanin + 0.0101866 prot_G00054 + 0.0144818 prot_G00197 + 0.00779213 prot_G00226 + 0.00905254 prot_G00259 + 0.00908125 prot_G00364 + 0.0110078 prot_G00452 + 0.00885587 prot_G01035 + 0.01352 prot_G01166 + 0.0137037 prot_G01172 + 0.0110085 prot_G01453 + 0.0500043 prot_G01563 + 0.0496691 prot_G01585 + 0.00296727 prot_P56768 + 0.00359532 prot_P56769 + 0.00648722 prot_P62090 -> Reduced ferredoxin + Oxidized plastocyanin  (chloroplast)
   Genes: ATIshikawa_CG10670 and ATIshikawa_CG10810 and ATIshikawa_1G17260 and ATIshikawa_1G37180 and ATIshikawa_1G38110 and ATIshikawa_1G47890 and ATIshikawa_1G51060 and ATIshikawa_2G45920 and ATIshikawa_4G13100 and ATIshikawa_4G20040 and ATIshikawa_4G36410 and ATIshikawa_5G62350 and AtCg00510 and AtCg00630 and AtCg01060

1443. photosystem I (PSI_h_EXP_42), EC 1.97.1.12
   Oxidized ferredoxin + Photon + Reduced plastocyanin + 0.0101866 prot_G00054 + 0.0144818 prot_G00197 + 0.00779213 prot_G00226 + 0.00905254 prot_G00259 + 0.00908125 prot_G00364 + 0.0110078 prot_G00452 + 0.00885587 prot_G01035 + 0.01352 prot_G01166 + 0.0137037 prot_G01172 + 0.0110085 prot_G01453 + 0.0496691 prot_G01590 + 0.0500043 prot_G01637 + 0.00296727 prot_P56768 + 0.00359532 prot_P56769 + 0.00648722 prot_P62090 -> Reduced ferredoxin + Oxidized plastocyanin  (chloroplast)
   Genes: ATIshikawa_CG10660 and ATIshikawa_CG10820 and ATIshikawa_1G17260 and ATIshikawa_1G37180 and ATIshikawa_1G38110 and ATIshikawa_1G47890 and ATIshikawa_1G51060 and ATIshikawa_2G45920 and ATIshikawa_4G13100 and ATIshikawa_4G20040 and ATIshikawa_4G36410 and ATIshikawa_5G62350 and AtCg00510 and AtCg00630 and AtCg01060

1444. photosystem I (PSI_h_EXP_43), EC 1.97.1.12
   Oxidized ferredoxin + Photon + Reduced plastocyanin + 0.0101866 prot_G00054 + 0.0144818 prot_G00197 + 0.00779213 prot_G00226 + 0.00905254 prot_G00259 + 0.00908125 prot_G00364 + 0.0110078 prot_G00452 + 0.00885587 prot_G01035 + 0.01352 prot_G01166 + 0.0137037 prot_G01172 + 0.0110085 prot_G01453 + 0.0498457 prot_G01674 + 0.0496691 prot_G01710 + 0.00296727 prot_P56768 + 0.00359532 prot_P56769 + 0.00648722 prot_P62090 -> Reduced ferredoxin + Oxidized plastocyanin  (chloroplast)
   Genes: ATIshikawa_CG10530 and ATIshikawa_CG10950 and ATIshikawa_1G17260 and ATIshikawa_1G37180 and ATIshikawa_1G38110 and ATIshikawa_1G47890 and ATIshikawa_1G51060 and ATIshikawa_2G45920 and ATIshikawa_4G13100 and ATIshikawa_4G20040 and ATIshikawa_4G36410 and ATIshikawa_5G62350 and AtCg00510 and AtCg00630 and AtCg01060

1445. photosystem I (PSI_h_EXP_44), EC 1.97.1.12
   Oxidized ferredoxin + Photon + Reduced plastocyanin + 0.0101866 prot_G00054 + 0.0144818 prot_G00197 + 0.00779213 prot_G00226 + 0.00905254 prot_G00259 + 0.00908125 prot_G00364 + 0.0110078 prot_G00452 + 0.00885587 prot_G01035 + 0.01352 prot_G01166 + 0.0137037 prot_G01172 + 0.0110085 prot_G01453 + 0.0425739 prot_G01584 + 0.0498457 prot_G01674 + 0.00296727 prot_P56768 + 0.00359532 prot_P56769 + 0.00648722 prot_P62090 -> Reduced ferredoxin + Oxidized plastocyanin  (chloroplast)
   Genes: ATIshikawa_CG10460 and ATIshikawa_CG10950 and ATIshikawa_1G17260 and ATIshikawa_1G37180 and ATIshikawa_1G38110 and ATIshikawa_1G47890 and ATIshikawa_1G51060 and ATIshikawa_2G45920 and ATIshikawa_4G13100 and ATIshikawa_4G20040 and ATIshikawa_4G36410 and ATIshikawa_5G62350 and AtCg00510 and AtCg00630 and AtCg01060

1446. photosystem I (PSI_h_EXP_45), EC 1.97.1.12
   Oxidized ferredoxin + Photon + Reduced plastocyanin + 0.0101866 prot_G00054 + 0.0144818 prot_G00197 + 0.00779213 prot_G00226 + 0.00905254 prot_G00259 + 0.00908125 prot_G00364 + 0.0110078 prot_G00452 + 0.00885587 prot_G01035 + 0.01352 prot_G01166 + 0.0137037 prot_G01172 + 0.0110085 prot_G01453 + 0.0965432 prot_G01565 + 0.0374993 prot_G01682 + 0.00296727 prot_P56768 + 0.00359532 prot_P56769 + 0.00648722 prot_P62090 -> Reduced ferredoxin + Oxidized plastocyanin  (chloroplast)
   Genes: ATIshikawa_CG10320 and ATIshikawa_CG11060 and ATIshikawa_1G17260 and ATIshikawa_1G37180 and ATIshikawa_1G38110 and ATIshikawa_1G47890 and ATIshikawa_1G51060 and ATIshikawa_2G45920 and ATIshikawa_4G13100 and ATIshikawa_4G20040 and ATIshikawa_4G36410 and ATIshikawa_5G62350 and AtCg00510 and AtCg00630 and AtCg01060

1447. photosystem I (PSI_h_EXP_46), EC 1.97.1.12
   Oxidized ferredoxin + Photon + Reduced plastocyanin + 0.0101866 prot_G00054 + 0.0144818 prot_G00197 + 0.00779213 prot_G00226 + 0.00905254 prot_G00259 + 0.00908125 prot_G00364 + 0.0110078 prot_G00452 + 0.00885587 prot_G01035 + 0.01352 prot_G01166 + 0.0137037 prot_G01172 + 0.0110085 prot_G01453 + 0.0496691 prot_G01585 + 0.0500043 prot_G01712 + 0.00296727 prot_P56768 + 0.00359532 prot_P56769 + 0.00648722 prot_P62090 -> Reduced ferredoxin + Oxidized plastocyanin  (chloroplast)
   Genes: ATIshikawa_CG10540 and ATIshikawa_CG10810 and ATIshikawa_1G17260 and ATIshikawa_1G37180 and ATIshikawa_1G38110 and ATIshikawa_1G47890 and ATIshikawa_1G51060 and ATIshikawa_2G45920 and ATIshikawa_4G13100 and ATIshikawa_4G20040 and ATIshikawa_4G36410 and ATIshikawa_5G62350 and AtCg00510 and AtCg00630 and AtCg01060

1448. photosystem I (PSI_h_EXP_47), EC 1.97.1.12
   Oxidized ferredoxin + Photon + Reduced plastocyanin + 0.0101866 prot_G00054 + 0.0144818 prot_G00197 + 0.00779213 prot_G00226 + 0.00905254 prot_G00259 + 0.00908125 prot_G00364 + 0.0110078 prot_G00452 + 0.00885587 prot_G01035 + 0.01352 prot_G01166 + 0.0137037 prot_G01172 + 0.0110085 prot_G01453 + 0.0500043 prot_G01637 + 0.0496691 prot_G01710 + 0.00296727 prot_P56768 + 0.00359532 prot_P56769 + 0.00648722 prot_P62090 -> Reduced ferredoxin + Oxidized plastocyanin  (chloroplast)
   Genes: ATIshikawa_CG10530 and ATIshikawa_CG10820 and ATIshikawa_1G17260 and ATIshikawa_1G37180 and ATIshikawa_1G38110 and ATIshikawa_1G47890 and ATIshikawa_1G51060 and ATIshikawa_2G45920 and ATIshikawa_4G13100 and ATIshikawa_4G20040 and ATIshikawa_4G36410 and ATIshikawa_5G62350 and AtCg00510 and AtCg00630 and AtCg01060

1449. photosystem I (PSI_h_EXP_48), EC 1.97.1.12
   Oxidized ferredoxin + Photon + Reduced plastocyanin + 0.0101866 prot_G00054 + 0.0144818 prot_G00197 + 0.00779213 prot_G00226 + 0.00905254 prot_G00259 + 0.00908125 prot_G00364 + 0.0110078 prot_G00452 + 0.00885587 prot_G01035 + 0.01352 prot_G01166 + 0.0137037 prot_G01172 + 0.0110085 prot_G01453 + 0.0500043 prot_G01563 + 0.0496691 prot_G01590 + 0.00296727 prot_P56768 + 0.00359532 prot_P56769 + 0.00648722 prot_P62090 -> Reduced ferredoxin + Oxidized plastocyanin  (chloroplast)
   Genes: ATIshikawa_CG10660 and ATIshikawa_CG10670 and ATIshikawa_1G17260 and ATIshikawa_1G37180 and ATIshikawa_1G38110 and ATIshikawa_1G47890 and ATIshikawa_1G51060 and ATIshikawa_2G45920 and ATIshikawa_4G13100 and ATIshikawa_4G20040 and ATIshikawa_4G36410 and ATIshikawa_5G62350 and AtCg00510 and AtCg00630 and AtCg01060

1450. photosystem I (PSI_h_EXP_49), EC 1.97.1.12
   Oxidized ferredoxin + Photon + Reduced plastocyanin + 0.0101866 prot_G00054 + 0.0144818 prot_G00197 + 0.00779213 prot_G00226 + 0.00905254 prot_G00259 + 0.00908125 prot_G00364 + 0.0110078 prot_G00452 + 0.00885587 prot_G01035 + 0.01352 prot_G01166 + 0.0137037 prot_G01172 + 0.0110085 prot_G01453 + 0.0500043 prot_G01560 + 0.0496691 prot_G01585 + 0.00296727 prot_P56768 + 0.00359532 prot_P56769 + 0.00648722 prot_P62090 -> Reduced ferredoxin + Oxidized plastocyanin  (chloroplast)
   Genes: ATIshikawa_CG10470 and ATIshikawa_CG10810 and ATIshikawa_1G17260 and ATIshikawa_1G37180 and ATIshikawa_1G38110 and ATIshikawa_1G47890 and ATIshikawa_1G51060 and ATIshikawa_2G45920 and ATIshikawa_4G13100 and ATIshikawa_4G20040 and ATIshikawa_4G36410 and ATIshikawa_5G62350 and AtCg00510 and AtCg00630 and AtCg01060

1451. photosystem I (PSI_h_EXP_5), EC 1.97.1.12
   Oxidized ferredoxin + Photon + Reduced plastocyanin + 0.0101866 prot_G00054 + 0.0144818 prot_G00197 + 0.00779213 prot_G00226 + 0.00905254 prot_G00259 + 0.0110078 prot_G00452 + 0.00904034 prot_G00745 + 0.00885587 prot_G01035 + 0.01352 prot_G01166 + 0.0137037 prot_G01172 + 0.0110085 prot_G01453 + 0.0374993 prot_G01682 + 0.0496691 prot_G01710 + 0.00296727 prot_P56768 + 0.00359532 prot_P56769 + 0.00648722 prot_P62090 -> Reduced ferredoxin + Oxidized plastocyanin  (chloroplast)
   Genes: ATIshikawa_CG10530 and ATIshikawa_CG11060 and ATIshikawa_1G17260 and ATIshikawa_1G37180 and ATIshikawa_1G38110 and ATIshikawa_1G51060 and ATIshikawa_2G45920 and ATIshikawa_3G25250 and ATIshikawa_4G13100 and ATIshikawa_4G20040 and ATIshikawa_4G36410 and ATIshikawa_5G62350 and AtCg00510 and AtCg00630 and AtCg01060

1452. photosystem I (PSI_h_EXP_50), EC 1.97.1.12
   Oxidized ferredoxin + Photon + Reduced plastocyanin + 0.0101866 prot_G00054 + 0.0144818 prot_G00197 + 0.00779213 prot_G00226 + 0.00905254 prot_G00259 + 0.00908125 prot_G00364 + 0.0110078 prot_G00452 + 0.00885587 prot_G01035 + 0.01352 prot_G01166 + 0.0137037 prot_G01172 + 0.0110085 prot_G01453 + 0.0425739 prot_G01584 + 0.0500043 prot_G01637 + 0.00296727 prot_P56768 + 0.00359532 prot_P56769 + 0.00648722 prot_P62090 -> Reduced ferredoxin + Oxidized plastocyanin  (chloroplast)
   Genes: ATIshikawa_CG10460 and ATIshikawa_CG10820 and ATIshikawa_1G17260 and ATIshikawa_1G37180 and ATIshikawa_1G38110 and ATIshikawa_1G47890 and ATIshikawa_1G51060 and ATIshikawa_2G45920 and ATIshikawa_4G13100 and ATIshikawa_4G20040 and ATIshikawa_4G36410 and ATIshikawa_5G62350 and AtCg00510 and AtCg00630 and AtCg01060

1453. photosystem I (PSI_h_EXP_51), EC 1.97.1.12
   Oxidized ferredoxin + Photon + Reduced plastocyanin + 0.0101866 prot_G00054 + 0.0144818 prot_G00197 + 0.00779213 prot_G00226 + 0.00905254 prot_G00259 + 0.00908125 prot_G00364 + 0.0110078 prot_G00452 + 0.00885587 prot_G01035 + 0.01352 prot_G01166 + 0.0137037 prot_G01172 + 0.0110085 prot_G01453 + 0.0965432 prot_G01565 + 0.0498457 prot_G01674 + 0.00296727 prot_P56768 + 0.00359532 prot_P56769 + 0.00648722 prot_P62090 -> Reduced ferredoxin + Oxidized plastocyanin  (chloroplast)
   Genes: ATIshikawa_CG10320 and ATIshikawa_CG10950 and ATIshikawa_1G17260 and ATIshikawa_1G37180 and ATIshikawa_1G38110 and ATIshikawa_1G47890 and ATIshikawa_1G51060 and ATIshikawa_2G45920 and ATIshikawa_4G13100 and ATIshikawa_4G20040 and ATIshikawa_4G36410 and ATIshikawa_5G62350 and AtCg00510 and AtCg00630 and AtCg01060

1454. photosystem I (PSI_h_EXP_52), EC 1.97.1.12
   Oxidized ferredoxin + Photon + Reduced plastocyanin + 0.0101866 prot_G00054 + 0.0144818 prot_G00197 + 0.00779213 prot_G00226 + 0.00905254 prot_G00259 + 0.00908125 prot_G00364 + 0.0110078 prot_G00452 + 0.00885587 prot_G01035 + 0.01352 prot_G01166 + 0.0137037 prot_G01172 + 0.0110085 prot_G01453 + 0.0496691 prot_G01590 + 0.0500043 prot_G01712 + 0.00296727 prot_P56768 + 0.00359532 prot_P56769 + 0.00648722 prot_P62090 -> Reduced ferredoxin + Oxidized plastocyanin  (chloroplast)
   Genes: ATIshikawa_CG10540 and ATIshikawa_CG10660 and ATIshikawa_1G17260 and ATIshikawa_1G37180 and ATIshikawa_1G38110 and ATIshikawa_1G47890 and ATIshikawa_1G51060 and ATIshikawa_2G45920 and ATIshikawa_4G13100 and ATIshikawa_4G20040 and ATIshikawa_4G36410 and ATIshikawa_5G62350 and AtCg00510 and AtCg00630 and AtCg01060

1455. photosystem I (PSI_h_EXP_53), EC 1.97.1.12
   Oxidized ferredoxin + Photon + Reduced plastocyanin + 0.0101866 prot_G00054 + 0.0144818 prot_G00197 + 0.00779213 prot_G00226 + 0.00905254 prot_G00259 + 0.00908125 prot_G00364 + 0.0110078 prot_G00452 + 0.00885587 prot_G01035 + 0.01352 prot_G01166 + 0.0137037 prot_G01172 + 0.0110085 prot_G01453 + 0.0500043 prot_G01563 + 0.0496691 prot_G01710 + 0.00296727 prot_P56768 + 0.00359532 prot_P56769 + 0.00648722 prot_P62090 -> Reduced ferredoxin + Oxidized plastocyanin  (chloroplast)
   Genes: ATIshikawa_CG10530 and ATIshikawa_CG10670 and ATIshikawa_1G17260 and ATIshikawa_1G37180 and ATIshikawa_1G38110 and ATIshikawa_1G47890 and ATIshikawa_1G51060 and ATIshikawa_2G45920 and ATIshikawa_4G13100 and ATIshikawa_4G20040 and ATIshikawa_4G36410 and ATIshikawa_5G62350 and AtCg00510 and AtCg00630 and AtCg01060

1456. photosystem I (PSI_h_EXP_54), EC 1.97.1.12
   Oxidized ferredoxin + Photon + Reduced plastocyanin + 0.0101866 prot_G00054 + 0.0144818 prot_G00197 + 0.00779213 prot_G00226 + 0.00905254 prot_G00259 + 0.00908125 prot_G00364 + 0.0110078 prot_G00452 + 0.00885587 prot_G01035 + 0.01352 prot_G01166 + 0.0137037 prot_G01172 + 0.0110085 prot_G01453 + 0.0965432 prot_G01565 + 0.0500043 prot_G01637 + 0.00296727 prot_P56768 + 0.00359532 prot_P56769 + 0.00648722 prot_P62090 -> Reduced ferredoxin + Oxidized plastocyanin  (chloroplast)
   Genes: ATIshikawa_CG10320 and ATIshikawa_CG10820 and ATIshikawa_1G17260 and ATIshikawa_1G37180 and ATIshikawa_1G38110 and ATIshikawa_1G47890 and ATIshikawa_1G51060 and ATIshikawa_2G45920 and ATIshikawa_4G13100 and ATIshikawa_4G20040 and ATIshikawa_4G36410 and ATIshikawa_5G62350 and AtCg00510 and AtCg00630 and AtCg01060

1457. photosystem I (PSI_h_EXP_55), EC 1.97.1.12
   Oxidized ferredoxin + Photon + Reduced plastocyanin + 0.0101866 prot_G00054 + 0.0144818 prot_G00197 + 0.00779213 prot_G00226 + 0.00905254 prot_G00259 + 0.00908125 prot_G00364 + 0.0110078 prot_G00452 + 0.00885587 prot_G01035 + 0.01352 prot_G01166 + 0.0137037 prot_G01172 + 0.0110085 prot_G01453 + 0.0500043 prot_G01560 + 0.0496691 prot_G01590 + 0.00296727 prot_P56768 + 0.00359532 prot_P56769 + 0.00648722 prot_P62090 -> Reduced ferredoxin + Oxidized plastocyanin  (chloroplast)
   Genes: ATIshikawa_CG10470 and ATIshikawa_CG10660 and ATIshikawa_1G17260 and ATIshikawa_1G37180 and ATIshikawa_1G38110 and ATIshikawa_1G47890 and ATIshikawa_1G51060 and ATIshikawa_2G45920 and ATIshikawa_4G13100 and ATIshikawa_4G20040 and ATIshikawa_4G36410 and ATIshikawa_5G62350 and AtCg00510 and AtCg00630 and AtCg01060

1458. photosystem I (PSI_h_EXP_56), EC 1.97.1.12
   Oxidized ferredoxin + Photon + Reduced plastocyanin + 0.0101866 prot_G00054 + 0.0144818 prot_G00197 + 0.00779213 prot_G00226 + 0.00905254 prot_G00259 + 0.00908125 prot_G00364 + 0.0110078 prot_G00452 + 0.00885587 prot_G01035 + 0.01352 prot_G01166 + 0.0137037 prot_G01172 + 0.0110085 prot_G01453 + 0.0500043 prot_G01563 + 0.0425739 prot_G01584 + 0.00296727 prot_P56768 + 0.00359532 prot_P56769 + 0.00648722 prot_P62090 -> Reduced ferredoxin + Oxidized plastocyanin  (chloroplast)
   Genes: ATIshikawa_CG10460 and ATIshikawa_CG10670 and ATIshikawa_1G17260 and ATIshikawa_1G37180 and ATIshikawa_1G38110 and ATIshikawa_1G47890 and ATIshikawa_1G51060 and ATIshikawa_2G45920 and ATIshikawa_4G13100 and ATIshikawa_4G20040 and ATIshikawa_4G36410 and ATIshikawa_5G62350 and AtCg00510 and AtCg00630 and AtCg01060

1459. photosystem I (PSI_h_EXP_57), EC 1.97.1.12
   Oxidized ferredoxin + Photon + Reduced plastocyanin + 0.0101866 prot_G00054 + 0.0144818 prot_G00197 + 0.00779213 prot_G00226 + 0.00905254 prot_G00259 + 0.00908125 prot_G00364 + 0.0110078 prot_G00452 + 0.00885587 prot_G01035 + 0.01352 prot_G01166 + 0.0137037 prot_G01172 + 0.0110085 prot_G01453 + 0.0965432 prot_G01565 + 0.0496691 prot_G01585 + 0.00296727 prot_P56768 + 0.00359532 prot_P56769 + 0.00648722 prot_P62090 -> Reduced ferredoxin + Oxidized plastocyanin  (chloroplast)
   Genes: ATIshikawa_CG10320 and ATIshikawa_CG10810 and ATIshikawa_1G17260 and ATIshikawa_1G37180 and ATIshikawa_1G38110 and ATIshikawa_1G47890 and ATIshikawa_1G51060 and ATIshikawa_2G45920 and ATIshikawa_4G13100 and ATIshikawa_4G20040 and ATIshikawa_4G36410 and ATIshikawa_5G62350 and AtCg00510 and AtCg00630 and AtCg01060

1460. photosystem I (PSI_h_EXP_58), EC 1.97.1.12
   Oxidized ferredoxin + Photon + Reduced plastocyanin + 0.0101866 prot_G00054 + 0.0144818 prot_G00197 + 0.00779213 prot_G00226 + 0.00905254 prot_G00259 + 0.00908125 prot_G00364 + 0.0110078 prot_G00452 + 0.00885587 prot_G01035 + 0.01352 prot_G01166 + 0.0137037 prot_G01172 + 0.0110085 prot_G01453 + 0.0496691 prot_G01710 + 0.0500043 prot_G01712 + 0.00296727 prot_P56768 + 0.00359532 prot_P56769 + 0.00648722 prot_P62090 -> Reduced ferredoxin + Oxidized plastocyanin  (chloroplast)
   Genes: ATIshikawa_CG10530 and ATIshikawa_CG10540 and ATIshikawa_1G17260 and ATIshikawa_1G37180 and ATIshikawa_1G38110 and ATIshikawa_1G47890 and ATIshikawa_1G51060 and ATIshikawa_2G45920 and ATIshikawa_4G13100 and ATIshikawa_4G20040 and ATIshikawa_4G36410 and ATIshikawa_5G62350 and AtCg00510 and AtCg00630 and AtCg01060

1461. photosystem I (PSI_h_EXP_59), EC 1.97.1.12
   Oxidized ferredoxin + Photon + Reduced plastocyanin + 0.0101866 prot_G00054 + 0.0144818 prot_G00197 + 0.00779213 prot_G00226 + 0.00905254 prot_G00259 + 0.00908125 prot_G00364 + 0.0110078 prot_G00452 + 0.00885587 prot_G01035 + 0.01352 prot_G01166 + 0.0137037 prot_G01172 + 0.0110085 prot_G01453 + 0.0500043 prot_G01560 + 0.0496691 prot_G01710 + 0.00296727 prot_P56768 + 0.00359532 prot_P56769 + 0.00648722 prot_P62090 -> Reduced ferredoxin + Oxidized plastocyanin  (chloroplast)
   Genes: ATIshikawa_CG10470 and ATIshikawa_CG10530 and ATIshikawa_1G17260 and ATIshikawa_1G37180 and ATIshikawa_1G38110 and ATIshikawa_1G47890 and ATIshikawa_1G51060 and ATIshikawa_2G45920 and ATIshikawa_4G13100 and ATIshikawa_4G20040 and ATIshikawa_4G36410 and ATIshikawa_5G62350 and AtCg00510 and AtCg00630 and AtCg01060

1462. photosystem I (PSI_h_EXP_6), EC 1.97.1.12
   Oxidized ferredoxin + Photon + Reduced plastocyanin + 0.0101866 prot_G00054 + 0.0144818 prot_G00197 + 0.00779213 prot_G00226 + 0.00905254 prot_G00259 + 0.0110078 prot_G00452 + 0.00904034 prot_G00745 + 0.00885587 prot_G01035 + 0.01352 prot_G01166 + 0.0137037 prot_G01172 + 0.0110085 prot_G01453 + 0.0425739 prot_G01584 + 0.0374993 prot_G01682 + 0.00296727 prot_P56768 + 0.00359532 prot_P56769 + 0.00648722 prot_P62090 -> Reduced ferredoxin + Oxidized plastocyanin  (chloroplast)
   Genes: ATIshikawa_CG10460 and ATIshikawa_CG11060 and ATIshikawa_1G17260 and ATIshikawa_1G37180 and ATIshikawa_1G38110 and ATIshikawa_1G51060 and ATIshikawa_2G45920 and ATIshikawa_3G25250 and ATIshikawa_4G13100 and ATIshikawa_4G20040 and ATIshikawa_4G36410 and ATIshikawa_5G62350 and AtCg00510 and AtCg00630 and AtCg01060

1463. photosystem I (PSI_h_EXP_60), EC 1.97.1.12
   Oxidized ferredoxin + Photon + Reduced plastocyanin + 0.0101866 prot_G00054 + 0.0144818 prot_G00197 + 0.00779213 prot_G00226 + 0.00905254 prot_G00259 + 0.00908125 prot_G00364 + 0.0110078 prot_G00452 + 0.00885587 prot_G01035 + 0.01352 prot_G01166 + 0.0137037 prot_G01172 + 0.0110085 prot_G01453 + 0.0425739 prot_G01584 + 0.0500043 prot_G01712 + 0.00296727 prot_P56768 + 0.00359532 prot_P56769 + 0.00648722 prot_P62090 -> Reduced ferredoxin + Oxidized plastocyanin  (chloroplast)
   Genes: ATIshikawa_CG10460 and ATIshikawa_CG10540 and ATIshikawa_1G17260 and ATIshikawa_1G37180 and ATIshikawa_1G38110 and ATIshikawa_1G47890 and ATIshikawa_1G51060 and ATIshikawa_2G45920 and ATIshikawa_4G13100 and ATIshikawa_4G20040 and ATIshikawa_4G36410 and ATIshikawa_5G62350 and AtCg00510 and AtCg00630 and AtCg01060

1464. photosystem I (PSI_h_EXP_61), EC 1.97.1.12
   Oxidized ferredoxin + Photon + Reduced plastocyanin + 0.0101866 prot_G00054 + 0.0144818 prot_G00197 + 0.00779213 prot_G00226 + 0.00905254 prot_G00259 + 0.00908125 prot_G00364 + 0.0110078 prot_G00452 + 0.00885587 prot_G01035 + 0.01352 prot_G01166 + 0.0137037 prot_G01172 + 0.0110085 prot_G01453 + 0.0500043 prot_G01563 + 0.0965432 prot_G01565 + 0.00296727 prot_P56768 + 0.00359532 prot_P56769 + 0.00648722 prot_P62090 -> Reduced ferredoxin + Oxidized plastocyanin  (chloroplast)
   Genes: ATIshikawa_CG10320 and ATIshikawa_CG10670 and ATIshikawa_1G17260 and ATIshikawa_1G37180 and ATIshikawa_1G38110 and ATIshikawa_1G47890 and ATIshikawa_1G51060 and ATIshikawa_2G45920 and ATIshikawa_4G13100 and ATIshikawa_4G20040 and ATIshikawa_4G36410 and ATIshikawa_5G62350 and AtCg00510 and AtCg00630 and AtCg01060